One subsystem of Model Exported from COBRA Toolbox (emilpaulitz/PCM), a genome-scale metabolic model of an organism or community that the file does not name: 67 reactions and 23 genes.

reaction | equation | compartment | EC | gene rule | PMID
A-CoA carboxylase | Adenosine 5-triphosphate + [FA0705] CoA 2:0 [Acetyl coenzyme A] + Bicarbonate + 0.659072 prot_G00515 + 0.449511 prot_G01317 + 0.2256 prot_G01416 + 0.513437 prot_P56765 → Adenosine 5-diphosphate + Orthophosphate + H+, proton + [FA0705] CoA 3:1;O2 [Malonyl-Coenzyme A] | chloroplast | 6.4.1.2 | ATBur_0_2G36760 and ATBur_0_5G23350 and ATBur_0_5G35810 and AtCg00500 | -
enoyl-(acyl carrier protein) reductase | [FA0706] 4:1(2E)-acp [But-2-enoyl-(acyl-carrier-protein)] + Nicotinamide adenine dinucleotide - reduced + H+, proton + 0.104131 prot_G00603 → [FA0706] 4:0-acp [Butyryl-(acyl-carrier-protein)] + Nicotinamide adenine dinucleotide | chloroplast | 1.3.1.9 | ATBur_0_2G13710 | -
ketoacyl-(ACP) synthase I | [FA0706] 4:0-acp [Butyryl-(acyl-carrier-protein)] + H+, proton + Malonyl-acyl-carrier-protein + 0.021096 prot_G01214 → holo-[acyl-carrier-protein] + CO2, carbon dioxide + [FA0706] 6:1;O-acp [3-Oxohexanoyl-(acyl-carrier-protein)] | chloroplast | 2.3.1.41 | ATBur_0_5G45500 | -
malonyl-CoA:[acyl-carrier-protein] S-malonyltransferase | [FA0705] CoA 3:1;O2 [Malonyl-Coenzyme A] + holo-[acyl-carrier-protein] + 0.00561551 prot_G00509 → Malonyl-acyl-carrier-protein + Coenzyme A | chloroplast | 2.3.1.39, 2.3.1.85, 2.3.1.86, 2.3.1.- | ATBur_0_2G29170 | -
ketoacyl-(ACP) synthase III | [FA0705] CoA 2:0 [Acetyl coenzyme A] + H+, proton + Malonyl-acyl-carrier-protein + 0.352272 prot_G00203 → [FA0706] 4:0-acp [Acetoacetyl-(acyl-carrier-protein)] + CO2, carbon dioxide + Coenzyme A | chloroplast | 2.3.1.180 | ATBur_0_1G55310 | -
3-oxoacyl-(acyl-carrier-protein) reductase | [FA0706] 4:0-acp [Acetoacetyl-(acyl-carrier-protein)] + Nicotinamide adenine dinucleotide phosphate - reduced + H+, proton + 0.0223866 prot_G00243 → Nicotinamide adenine dinucleotide phosphate + [FA0706] 4:0;3OH-acp [(3R)-3-Hydroxybutanoyl-(acyl-carrier-protein)] | chloroplast | 1.1.1.100 | ATBur_0_1G32520 | -
3-hydroxyacyl-(acyl-carrier-protein) dehydratase | [FA0706] 4:0;3OH-acp [(3R)-3-Hydroxybutanoyl-(acyl-carrier-protein)] + 0.922723 prot_G00647 → [FA0706] 4:1(2E)-acp [But-2-enoyl-(acyl-carrier-protein)] + H2O, water | chloroplast | 4.2.1.59 | ATBur_0_2G21830 | -
acyl-ACP Thioesterase | H2O, water + [FA0706] 16:0-acp [Hexadecanoyl-[acyl-carrier-protein]] + 1.74689 prot_G00314 → H+, proton + holo-[acyl-carrier-protein] + [FA0101] FA 16:0 | chloroplast | 3.1.2.14 | ATBur_0_1G17320 | -
enoyl-(acyl carrier protein) reductase | Nicotinamide adenine dinucleotide - reduced + H+, proton + 0.104131 prot_G00603 + [FA0706] 6:1(2E)-acp [trans-Hex-2-enoyl-(acyl-carrier-protein)] → [FA0706] 6:0-acp [Hexanoyl-(acyl-carrier-protein)] + Nicotinamide adenine dinucleotide | chloroplast | 1.3.1.9 | ATBur_0_2G13710 | -
ketoacyl-(ACP) synthase I | H+, proton + Malonyl-acyl-carrier-protein + [FA0706] 6:0-acp [Hexanoyl-(acyl-carrier-protein)] + 0.021096 prot_G01214 → holo-[acyl-carrier-protein] + CO2, carbon dioxide + [FA0706] 8:1;O-acp [3-Oxooctanoyl-(acyl-carrier-protein)] | chloroplast | 2.3.1.41 | ATBur_0_5G45500 | -
dodecanoyl-[acyl-carrier-protein] hydrolase (reversible) | H+, proton + holo-[acyl-carrier-protein] + Dodecanoic acid + 146.683 prot_Q42561 → H2O, water + [FA0706] 12:0-acp [Lauroyl-(acyl-carrier-protein)] | chloroplast | 3.1.2.21 | At3g25110 | -
acyl-ACP Thioesterase | H2O, water + [FA0706] 16:0-acp [Hexadecanoyl-[acyl-carrier-protein]] + 1.56396 prot_G00786 → H+, proton + holo-[acyl-carrier-protein] + [FA0101] FA 16:0 | chloroplast | 3.1.2.14 | ATBur_0_3G34200 | -
enoyl-(acyl carrier protein) reductase | Nicotinamide adenine dinucleotide - reduced + H+, proton + 0.104131 prot_G00603 + [FA0706] 8:1(2E)-acp [trans-Oct-2-enoyl-(acyl-carrier-protein)] → [FA0706] 8:0-acp [Octanoyl-(acyl-carrier-protein)] + Nicotinamide adenine dinucleotide | chloroplast | 1.3.1.9 | ATBur_0_2G13710 | -
ketoacyl-(ACP) synthase I | H+, proton + Malonyl-acyl-carrier-protein + [FA0706] 8:0-acp [Octanoyl-(acyl-carrier-protein)] + 0.021096 prot_G01214 → holo-[acyl-carrier-protein] + CO2, carbon dioxide + [FA0706] 10:1;O-acp [3-Oxodecanoyl-(acyl-carrier-protein)] | chloroplast | 2.3.1.41 | ATBur_0_5G45500 | -
dodecanoyl-[acyl-carrier-protein] hydrolase (reversible) | H+, proton + holo-[acyl-carrier-protein] + Dodecanoic acid + 3.57146 prot_Q9SV64 → H2O, water + [FA0706] 12:0-acp [Lauroyl-(acyl-carrier-protein)] | chloroplast | 3.1.2.21 | At4g13050 | -
acyl-ACP Thioesterase | H2O, water + [FA0706] 18:0-acp [Stearoyl-(acyl-carrier-protein)] + 1.74689 prot_G00314 → H+, proton + holo-[acyl-carrier-protein] + [FA0101] FA 18:0 | chloroplast | 3.1.2.14 | ATBur_0_1G17320 | -
enoyl-(acyl carrier protein) reductase | Nicotinamide adenine dinucleotide - reduced + H+, proton + [FA0706] 10:1(2E)-acp [10:1(2E)-acp [trans-Dec-2-enoyl-(acyl-carrier-protein)]] + 0.104131 prot_G00603 → [FA0706] 10:0-acp [Decanoyl-(acyl-carrier-protein)] + Nicotinamide adenine dinucleotide | chloroplast | 1.3.1.9 | ATBur_0_2G13710 | -
ketoacyl-(ACP) synthase I | H+, proton + Malonyl-acyl-carrier-protein + [FA0706] 10:0-acp [Decanoyl-(acyl-carrier-protein)] + 0.021096 prot_G01214 → holo-[acyl-carrier-protein] + CO2, carbon dioxide + [FA0706] 12:1;O-acp [3-Oxododecanoyl-(acyl-carrier-protein)] | chloroplast | 2.3.1.41 | ATBur_0_5G45500 | -
octanoyl-[acyl-carrier protein] hydrolase (reversible) | holo-[acyl-carrier-protein] + Octanoic acid + 0.44804 prot_standard → H2O, water + [FA0706] 8:0-acp [Octanoyl-(acyl-carrier-protein)] | chloroplast | 3.1.2.21 | - | -
acyl-ACP Thioesterase | H2O, water + [FA0706] 18:0-acp [Stearoyl-(acyl-carrier-protein)] + 1.56396 prot_G00786 → H+, proton + holo-[acyl-carrier-protein] + [FA0101] FA 18:0 | chloroplast | 3.1.2.14 | ATBur_0_3G34200 | -
enoyl-(acyl carrier protein) reductase | Nicotinamide adenine dinucleotide - reduced + H+, proton + 0.104131 prot_G00603 + [FA0706] 12:1(2E)-acp [trans-Dodec-2-enoyl-(acyl-carrier-protein)] → [FA0706] 12:0-acp [Lauroyl-(acyl-carrier-protein)] + Nicotinamide adenine dinucleotide | chloroplast | 1.3.1.9 | ATBur_0_2G13710 | -
ketoacyl-(ACP) synthase I | H+, proton + Malonyl-acyl-carrier-protein + [FA0706] 12:0-acp [Lauroyl-(acyl-carrier-protein)] + 0.021096 prot_G01214 → holo-[acyl-carrier-protein] + CO2, carbon dioxide + [FA0706] 14:1;O-acp [3-Oxotetradecanoyl-(acyl-carrier-protein)] | chloroplast | 2.3.1.41 | ATBur_0_5G45500 | -
decanoyl-[acyl-carrier protein] hydrolase (reversible) | H+, proton + holo-[acyl-carrier-protein] + Decanoic acid + 0.44804 prot_standard → H2O, water + [FA0706] 10:0-acp [Decanoyl-(acyl-carrier-protein)] | chloroplast | 3.1.2.21 | - | -
acyl-ACP Thioesterase | H2O, water + [FA0706] 18:1(9Z)-acp [Oleoyl-(acyl-carrier-protein)] + 1.74689 prot_G00314 → H+, proton + holo-[acyl-carrier-protein] + [FA0101] FA 18:1(9Z) | chloroplast | 3.1.2.14 | ATBur_0_1G17320 | -
enoyl-(acyl carrier protein) reductase | Nicotinamide adenine dinucleotide - reduced + H+, proton + 0.104131 prot_G00603 + [FA0706] 14:1(2E)-acp [trans-Tetradec-2-enoyl-(acyl-carrier-protein)] → [FA0706] 14:0-acp [Tetradecanoyl-(acyl-carrier-protein)] + Nicotinamide adenine dinucleotide | chloroplast | 1.3.1.9 | ATBur_0_2G13710 | -
ketoacyl-(ACP) synthase I | H+, proton + Malonyl-acyl-carrier-protein + [FA0706] 14:0-acp [Tetradecanoyl-(acyl-carrier-protein)] + 0.021096 prot_G01214 → holo-[acyl-carrier-protein] + CO2, carbon dioxide + [FA0706] 16:1;O-acp [3-Oxohexadecanoyl-(acyl-carrier-protein)] | chloroplast | 2.3.1.41 | ATBur_0_5G45500 | -
3-oxoacyl-(acyl-carrier-protein) reductase | Nicotinamide adenine dinucleotide phosphate - reduced + H+, proton + [FA0706] 16:1;O-acp [3-Oxohexadecanoyl-(acyl-carrier-protein)] + 0.0223866 prot_G00243 → Nicotinamide adenine dinucleotide phosphate + [FA0706] 16:0;O-acp [(3R)-3-Hydroxypalmitoyl-(acyl-carrier-protein)] | chloroplast | 1.1.1.100 | ATBur_0_1G32520 | -
3-hydroxyacyl-(acyl-carrier-protein) dehydratase | [FA0706] 16:0;O-acp [(3R)-3-Hydroxypalmitoyl-(acyl-carrier-protein)] + 0.922723 prot_G00647 → H2O, water + [FA0706] 16:1(2E)-acp [trans-Hexadec-2-enoyl-(acyl-carrier-protein)] | chloroplast | 4.2.1.59 | ATBur_0_2G21830 | -
acyl-ACP Thioesterase | H2O, water + [FA0706] 18:1(9Z)-acp [Oleoyl-(acyl-carrier-protein)] + 1.56396 prot_G00786 → H+, proton + holo-[acyl-carrier-protein] + [FA0101] FA 18:1(9Z) | chloroplast | 3.1.2.14 | ATBur_0_3G34200 | -
enoyl-(acyl carrier protein) reductase | Nicotinamide adenine dinucleotide - reduced + H+, proton + 0.104131 prot_G00603 + [FA0706] 16:1(2E)-acp [trans-Hexadec-2-enoyl-(acyl-carrier-protein)] → [FA0706] 16:0-acp [Hexadecanoyl-[acyl-carrier-protein]] + Nicotinamide adenine dinucleotide | chloroplast | 1.3.1.9 | ATBur_0_2G13710 | -
ketoacyl-(ACP) synthase II | H+, proton + Malonyl-acyl-carrier-protein + [FA0706] 16:0-acp [Hexadecanoyl-[acyl-carrier-protein]] + 0.44804 prot_standard → holo-[acyl-carrier-protein] + CO2, carbon dioxide + [FA0706] 18:1;O-acp [3-Oxostearoyl-(acyl-carrier-protein)] | chloroplast | 2.3.1.179 | - | -
3-oxoacyl-(acyl-carrier-protein) reductase | Nicotinamide adenine dinucleotide phosphate - reduced + H+, proton + [FA0706] 18:1;O-acp [3-Oxostearoyl-(acyl-carrier-protein)] + 0.0223866 prot_G00243 → Nicotinamide adenine dinucleotide phosphate + [FA0706] 18:0;O-acp [(R)-3-Hydroxyoctadecanoyl-(acyl-carrier-protein)] | chloroplast | 1.1.1.100 | ATBur_0_1G32520 | -
3-hydroxyacyl-(acyl-carrier-protein) dehydratase | [FA0706] 18:0;O-acp [(R)-3-Hydroxyoctadecanoyl-(acyl-carrier-protein)] + 0.922723 prot_G00647 → H2O, water + [FA0706] 18:1(2E)-acp [trans-Octadec-2-enoyl-(acyl-carrier-protein)] | chloroplast | 4.2.1.59 | ATBur_0_2G21830 | -
dodecanoyl-[acyl-carrier-protein] hydrolase | H2O, water + [FA0706] 12:0-acp [Lauroyl-(acyl-carrier-protein)] + 0.00288514 prot_Q42561 → H+, proton + holo-[acyl-carrier-protein] + Dodecanoic acid | chloroplast | 3.1.2.21 | At3g25110 | -
enoyl-(acyl carrier protein) reductase | Nicotinamide adenine dinucleotide - reduced + H+, proton + 0.104131 prot_G00603 + [FA0706] 18:1(2E)-acp [trans-Octadec-2-enoyl-(acyl-carrier-protein)] → [FA0706] 18:0-acp [Stearoyl-(acyl-carrier-protein)] + Nicotinamide adenine dinucleotide | chloroplast | 1.3.1.9 | ATBur_0_2G13710 | -
stearoyl-(acyl-carrier-protein) 9-desaturase | O2, oxygen + 2 H+, proton + 2 Reduced ferredoxin + [FA0706] 18:0-acp [Stearoyl-(acyl-carrier-protein)] + 12.6023 prot_G00411 → 2 H2O, water + 2 Oxidized ferredoxin + [FA0706] 18:1(9Z)-acp [Oleoyl-(acyl-carrier-protein)] | chloroplast | 1.14.19.2 | ATBur_0_1G42120 | -
dodecanoyl-[acyl-carrier-protein] hydrolase | H2O, water + [FA0706] 12:0-acp [Lauroyl-(acyl-carrier-protein)] + 0.00298494 prot_Q9SV64 → H+, proton + holo-[acyl-carrier-protein] + Dodecanoic acid | chloroplast | 3.1.2.21 | At4g13050 | -
3-oxoacyl-(acyl-carrier-protein) reductase | Nicotinamide adenine dinucleotide phosphate - reduced + H+, proton + [FA0706] 6:1;O-acp [3-Oxohexanoyl-(acyl-carrier-protein)] + 0.0223866 prot_G00243 → Nicotinamide adenine dinucleotide phosphate + [FA0706] 6:0;O-acp [(R)-3-Hydroxyhexanoyl-(acyl-carrier-protein)] | chloroplast | 1.1.1.100 | ATBur_0_1G32520 | -
3-hydroxyacyl-(acyl-carrier-protein) dehydratase | [FA0706] 6:0;O-acp [(R)-3-Hydroxyhexanoyl-(acyl-carrier-protein)] + 0.922723 prot_G00647 → H2O, water + [FA0706] 6:1(2E)-acp [trans-Hex-2-enoyl-(acyl-carrier-protein)] | chloroplast | 4.2.1.59 | ATBur_0_2G21830 | -
octanoyl-[acyl-carrier protein] hydrolase | H2O, water + [FA0706] 8:0-acp [Octanoyl-(acyl-carrier-protein)] + 0.44804 prot_standard → holo-[acyl-carrier-protein] + Octanoic acid | chloroplast | 3.1.2.21 | - | -
decanoyl-[acyl-carrier protein] hydrolase | H2O, water + [FA0706] 10:0-acp [Decanoyl-(acyl-carrier-protein)] + 0.44804 prot_standard → H+, proton + holo-[acyl-carrier-protein] + Decanoic acid | chloroplast | 3.1.2.21 | - | -
3-oxoacyl-(acyl-carrier-protein) reductase | Nicotinamide adenine dinucleotide phosphate - reduced + H+, proton + [FA0706] 8:1;O-acp [3-Oxooctanoyl-(acyl-carrier-protein)] + 0.0223866 prot_G00243 → Nicotinamide adenine dinucleotide phosphate + [FA0706] 8:1;O-acp [(3R)-3-Hydroxyoctanoyl-(acyl-carrier-protein)] | chloroplast | 1.1.1.100 | ATBur_0_1G32520 | -
3-hydroxyacyl-(acyl-carrier-protein) dehydratase | [FA0706] 8:1;O-acp [(3R)-3-Hydroxyoctanoyl-(acyl-carrier-protein)] + 0.922723 prot_G00647 → H2O, water + [FA0706] 8:1(2E)-acp [trans-Oct-2-enoyl-(acyl-carrier-protein)] | chloroplast | 4.2.1.59 | ATBur_0_2G21830 | -
tetradecanoyl-[acyl-carrier protein] hydrolase | H2O, water + [FA0706] 14:0-acp [Tetradecanoyl-(acyl-carrier-protein)] + 1.8649 prot_Q42561 → holo-[acyl-carrier-protein] + Tetradecanoic acid | chloroplast | 3.1.2.14 | At3g25110 | -
tetradecanoyl-[acyl-carrier protein] hydrolase | H2O, water + [FA0706] 14:0-acp [Tetradecanoyl-(acyl-carrier-protein)] + 1.92941 prot_Q9SV64 → holo-[acyl-carrier-protein] + Tetradecanoic acid | chloroplast | 3.1.2.14 | At4g13050 | -
3-hydroxyacyl-(acyl-carrier-protein) dehydratase | [FA0706] 8:1;O-acp [(3R)-3-Hydroxyoctanoyl-(acyl-carrier-protein)] + 0.918124 prot_G01250 → H2O, water + [FA0706] 8:1(2E)-acp [trans-Oct-2-enoyl-(acyl-carrier-protein)] | chloroplast | 4.2.1.59 | ATBur_0_5G18550 | -
3-oxoacyl-(acyl-carrier-protein) reductase | Nicotinamide adenine dinucleotide phosphate - reduced + H+, proton + [FA0706] 10:1;O-acp [3-Oxodecanoyl-(acyl-carrier-protein)] + 0.0223866 prot_G00243 → Nicotinamide adenine dinucleotide phosphate + [FA0706] 10:0;O-acp [(R)-3-Hydroxydecanoyl-(acyl-carrier-protein)] | chloroplast | 1.1.1.100 | ATBur_0_1G32520 | -
3-hydroxyacyl-(acyl-carrier-protein) dehydratase | [FA0706] 10:0;O-acp [(R)-3-Hydroxydecanoyl-(acyl-carrier-protein)] + 0.922723 prot_G00647 → H2O, water + [FA0706] 10:1(2E)-acp [10:1(2E)-acp [trans-Dec-2-enoyl-(acyl-carrier-protein)]] | chloroplast | 4.2.1.59 | ATBur_0_2G21830 | -
3-hydroxyacyl-(acyl-carrier-protein) dehydratase | [FA0706] 10:0;O-acp [(R)-3-Hydroxydecanoyl-(acyl-carrier-protein)] + 0.918124 prot_G01250 → H2O, water + [FA0706] 10:1(2E)-acp [10:1(2E)-acp [trans-Dec-2-enoyl-(acyl-carrier-protein)]] | chloroplast | 4.2.1.59 | ATBur_0_5G18550 | -
3-oxoacyl-(acyl-carrier-protein) reductase | Nicotinamide adenine dinucleotide phosphate - reduced + H+, proton + [FA0706] 12:1;O-acp [3-Oxododecanoyl-(acyl-carrier-protein)] + 0.0223866 prot_G00243 → Nicotinamide adenine dinucleotide phosphate + [FA0706] 12:0;O-acp [(R)-3-Hydroxydodecanoyl-(acyl-carrier-protein)] | chloroplast | 1.1.1.100 | ATBur_0_1G32520 | -
3-hydroxyacyl-(acyl-carrier-protein) dehydratase | [FA0706] 12:0;O-acp [(R)-3-Hydroxydodecanoyl-(acyl-carrier-protein)] + 0.922723 prot_G00647 → H2O, water + [FA0706] 12:1(2E)-acp [trans-Dodec-2-enoyl-(acyl-carrier-protein)] | chloroplast | 4.2.1.59 | ATBur_0_2G21830 | -
3-hydroxyacyl-(acyl-carrier-protein) dehydratase | [FA0706] 12:0;O-acp [(R)-3-Hydroxydodecanoyl-(acyl-carrier-protein)] + 0.918124 prot_G01250 → H2O, water + [FA0706] 12:1(2E)-acp [trans-Dodec-2-enoyl-(acyl-carrier-protein)] | chloroplast | 4.2.1.59 | ATBur_0_5G18550 | -
3-oxoacyl-(acyl-carrier-protein) reductase | Nicotinamide adenine dinucleotide phosphate - reduced + H+, proton + [FA0706] 14:1;O-acp [3-Oxotetradecanoyl-(acyl-carrier-protein)] + 0.0223866 prot_G00243 → Nicotinamide adenine dinucleotide phosphate + [FA0706] 14:0;O-acp [(3R)-3-Hydroxytetradecanoyl-(acyl-carrier-protein)] | chloroplast | 1.1.1.100 | ATBur_0_1G32520 | -
3-hydroxyacyl-(acyl-carrier-protein) dehydratase | [FA0706] 14:0;O-acp [(3R)-3-Hydroxytetradecanoyl-(acyl-carrier-protein)] + 0.922723 prot_G00647 → H2O, water + [FA0706] 14:1(2E)-acp [trans-Tetradec-2-enoyl-(acyl-carrier-protein)] | chloroplast | 4.2.1.59 | ATBur_0_2G21830 | -
3-hydroxyacyl-(acyl-carrier-protein) dehydratase | [FA0706] 14:0;O-acp [(3R)-3-Hydroxytetradecanoyl-(acyl-carrier-protein)] + 0.918124 prot_G01250 → H2O, water + [FA0706] 14:1(2E)-acp [trans-Tetradec-2-enoyl-(acyl-carrier-protein)] | chloroplast | 4.2.1.59 | ATBur_0_5G18550 | -
stearoyl-(acyl-carrier-protein) 9-desaturase | O2, oxygen + 2 H+, proton + 2 Reduced ferredoxin + [FA0706] 18:0-acp [Stearoyl-(acyl-carrier-protein)] + 13.0613 prot_G00554 → 2 H2O, water + 2 Oxidized ferredoxin + [FA0706] 18:1(9Z)-acp [Oleoyl-(acyl-carrier-protein)] | chloroplast | 1.14.19.2 | ATBur_0_2G42420 | -
stearoyl-(acyl-carrier-protein) 9-desaturase | O2, oxygen + 2 H+, proton + 2 Reduced ferredoxin + [FA0706] 18:0-acp [Stearoyl-(acyl-carrier-protein)] + 13.5112 prot_G00910 → 2 H2O, water + 2 Oxidized ferredoxin + [FA0706] 18:1(9Z)-acp [Oleoyl-(acyl-carrier-protein)] | chloroplast | 1.14.19.2 | ATBur_0_3G11690 | -
stearoyl-(acyl-carrier-protein) 9-desaturase | O2, oxygen + 2 H+, proton + 2 Reduced ferredoxin + [FA0706] 18:0-acp [Stearoyl-(acyl-carrier-protein)] + 13.1341 prot_G00729 → 2 H2O, water + 2 Oxidized ferredoxin + [FA0706] 18:1(9Z)-acp [Oleoyl-(acyl-carrier-protein)] | chloroplast | 1.14.19.2 | ATBur_0_3G11700 | -
stearoyl-(acyl-carrier-protein) 9-desaturase | O2, oxygen + 2 H+, proton + 2 Reduced ferredoxin + [FA0706] 18:0-acp [Stearoyl-(acyl-carrier-protein)] + 12.9675 prot_G00862 → 2 H2O, water + 2 Oxidized ferredoxin + [FA0706] 18:1(9Z)-acp [Oleoyl-(acyl-carrier-protein)] | chloroplast | 1.14.19.2 | ATBur_0_3G11710 | -
stearoyl-(acyl-carrier-protein) 9-desaturase | O2, oxygen + 2 H+, proton + 2 Reduced ferredoxin + [FA0706] 18:0-acp [Stearoyl-(acyl-carrier-protein)] + 13.1212 prot_G01460 → 2 H2O, water + 2 Oxidized ferredoxin + [FA0706] 18:1(9Z)-acp [Oleoyl-(acyl-carrier-protein)] | chloroplast | 1.14.19.2 | ATBur_0_5G24040 | -
stearoyl-(acyl-carrier-protein) 9-desaturase | O2, oxygen + 2 H+, proton + 2 Reduced ferredoxin + [FA0706] 18:0-acp [Stearoyl-(acyl-carrier-protein)] + 12.9406 prot_G01422 → 2 H2O, water + 2 Oxidized ferredoxin + [FA0706] 18:1(9Z)-acp [Oleoyl-(acyl-carrier-protein)] | chloroplast | 1.14.19.2 | ATBur_0_5G24050 | -
3-hydroxyacyl-(acyl-carrier-protein) dehydratase | [FA0706] 6:0;O-acp [(R)-3-Hydroxyhexanoyl-(acyl-carrier-protein)] + 0.918124 prot_G01250 → H2O, water + [FA0706] 6:1(2E)-acp [trans-Hex-2-enoyl-(acyl-carrier-protein)] | chloroplast | 4.2.1.59 | ATBur_0_5G18550 | -
3-hydroxyacyl-(acyl-carrier-protein) dehydratase | [FA0706] 18:0;O-acp [(R)-3-Hydroxyoctadecanoyl-(acyl-carrier-protein)] + 0.918124 prot_G01250 → H2O, water + [FA0706] 18:1(2E)-acp [trans-Octadec-2-enoyl-(acyl-carrier-protein)] | chloroplast | 4.2.1.59 | ATBur_0_5G18550 | -
3-hydroxyacyl-(acyl-carrier-protein) dehydratase | [FA0706] 16:0;O-acp [(3R)-3-Hydroxypalmitoyl-(acyl-carrier-protein)] + 0.918124 prot_G01250 → H2O, water + [FA0706] 16:1(2E)-acp [trans-Hexadec-2-enoyl-(acyl-carrier-protein)] | chloroplast | 4.2.1.59 | ATBur_0_5G18550 | -
3-hydroxyacyl-(acyl-carrier-protein) dehydratase | [FA0706] 4:0;3OH-acp [(3R)-3-Hydroxybutanoyl-(acyl-carrier-protein)] + 0.918124 prot_G01250 → [FA0706] 4:1(2E)-acp [But-2-enoyl-(acyl-carrier-protein)] + H2O, water | chloroplast | 4.2.1.59 | ATBur_0_5G18550 | -
malonyl-CoA:[acyl-carrier-protein] S-malonyltransferase (reversible) | Malonyl-acyl-carrier-protein + Coenzyme A + 0.00561551 prot_G00509 → [FA0705] CoA 3:1;O2 [Malonyl-Coenzyme A] + holo-[acyl-carrier-protein] | chloroplast | 2.3.1.39, 2.3.1.85, 2.3.1.86, 2.3.1.- | ATBur_0_2G29170 | -
A-CoA carboxylase | Adenosine 5-triphosphate + [FA0705] CoA 2:0 [Acetyl coenzyme A] + Bicarbonate + 0.659072 prot_G00515 + 0.405786 prot_G01225 + 0.449511 prot_G01317 + 0.513437 prot_P56765 → Adenosine 5-diphosphate + Orthophosphate + H+, proton + [FA0705] CoA 3:1;O2 [Malonyl-Coenzyme A] | chloroplast | 6.4.1.2 | ATBur_0_2G36760 and ATBur_0_5G24180 and ATBur_0_5G35810 and AtCg00500 | -

Subsystem: fatty acid synthesis